KBase model GCF_000026505.1, a genome-scale metabolic model of Lacticaseibacillus rhamnosus GG: subsystems with one or two reactions
The model file names no subsystems; reactions are grouped by the subsystem or pathway that their identifiers have in BiGG, VMH, KEGG or MetaCyc, so a group may be only a fragment of its pathway.

- S-Ribosylhomocysteine -> Homocysteine + 4-5-dihydroxy-2-3-pentanedione in the cytosol. S-ribosylhomocysteine lyase (EC 4.4.1.21), encoded by LGG_RS03535.
Subsystem: S-adenosyl-L-methionine cycle I

- Glycerol-3-phosphate + Ubiquinone-8 -> Glycerone-phosphate + Ubiquinol-8 in the cytosol. sn-glycerol 3-phosphate:ubiquinone-8 oxidoreductase (EC 1.1.5.3, 1.1.99.5), encoded by LGG_RS03030.
- Glycerol-3-phosphate + 2-Demethylmenaquinone 8 -> Glycerone-phosphate + 2-Demethylmenaquinol 8 in the cytosol. anaerobic glycerol-3-phosphate dehydrogenase (EC 1.1.5.3, 1.1.99.5), encoded by LGG_RS03030.
Subsystem: glycerol-3-phosphate to cytochrome bo oxidase electron transfer

- H2O + PPi -> 2 Phosphate + H+ in the cytosol. diphosphate phosphohydrolase (EC 3.6.1.1), encoded by LGG_RS06825.
Subsystem: (aminomethyl)phosphonate degradation

- H2S2O3 + O-Acetyl-L-serine + trdrd -> Acetate + H+ + Sulfite + L-Cysteine + trdox in the cytosol. O3-acetyl-L-serine:thiosulfate 2-amino-2-carboxyethyltransferase (reducing, L-cysteine-forming) (EC 2.5.1.47, 2.5.1.49), encoded by LGG_RS02690.
Subsystem: Cysteine Metabolism

- ATP + Acetate <-> ADP + Acetylphosphate in the cytosol. ATP:acetate phosphotransferase (EC 2.7.2.1, 2.7.2.15), encoded by LGG_RS10480 and LGG_RS00945.
- Phosphate + Acetyl-CoA <-> CoA + Acetylphosphate in the cytosol. acetyl-CoA:phosphate acetyltransferase (EC 2.3.1.8), encoded by LGG_RS04595.
Subsystem: Taurine and hypotaurine metabolism

- H2O [cytosol] -> H2O [extracellular space]. H2Ot5, no gene assigned.
Subsystem: Transport, Vacuolar

- S-Dihydroorotate + Menaquinone 8 -> Orotate + Menaquinol 8 in the cytosol. dihydroorotic acid (menaquinone-8) (EC 1.3.3.1), encoded by LGG_RS06975 or LGG_RS08620.
Subsystem: Purine and Pyrimidine Biosynthesis

- 2 Acetyl-CoA <-> CoA + Acetoacetyl-CoA in the cytosol. Acetyl-CoA:acetyl-CoA C-acetyltransferase (EC 2.3.1.9), encoded by LGG_RS08850 or LGG_RS08850.
Subsystem: Fatty Acid Degradation

- Glycerol [cytosol] <-> Glycerol [extracellular space]. glycerol transport in/out via diffusion reversible, encoded by LGG_RS03700 and LGG_RS03025.
Subsystem: glycerol degradation I

- Isopentenyldiphosphate + all-trans-Hexaprenyl diphosphate -> PPi + H+ + all-trans-Heptaprenyl diphosphate in the cytosol. trans-hexaprenyltranstransferase (EC 2.5.1.-, 2.5.1.30), encoded by LGG_RS11065 and LGG_RS11070 and LGG_RS10475.
Subsystem: Teichoic acid biosynthesis

- Glycerol-3-phosphate + strcoa -> CoA + 1-octadecanoyl-sn-glycerol 3-phosphate in the cytosol. acyl-CoA:sn-glycerol-3-phosphate 1-O-acyltransferase (EC 2.3.1.15), encoded by LGG_RS06795 and LGG_RS07970.
Subsystem: superpathway of phospholipid biosynthesis I (bacteria)

- ATP + NH3 + Undecaprenyl-diphospho-N-acetylmuramoyl-(N-acetylglucosamine)-L-alanyl-D-glutamyl-L-lysyl-D-alanyl-D-alanine -> ADP + Phosphate + H+ + Undecaprenyl-diphospho-N-acetylmuramoyl-(N-acetylglucosamine)-L-alanyl-D-glutaminyl-L-lysyl-D-alanyl-D-alanine in the cytosol. Undecaprenyl-diphospho-N-acetylmuramoyl-(N-acetylglucosamine)- (EC 6.3.1.2), encoded by LGG_RS08155.
Subsystem: Peptidoglycan Metabolism

- H2O + Benzamide -> NH3 + Benzoate in the cytosol. Acylamide aminohydrolase (EC 3.5.1.4), encoded by LGG_RS14005.
- NADP + CO2 + NH3 + Catechol -> NADPH + O2 + 3 H+ + Anthranilate in the cytosol. Anthranilate,NADPH:oxygen oxidoreductase (1,2-hydroxylating, deaminating, decarboxylating) (EC 1.14.12.1), no gene assigned.
Subsystem: Aminobenzoate degradation

- H2O + Acetyl-CoA + Acetoacetyl-CoA -> CoA + H+ + HMG-CoA in the cytosol. acetyl-CoA:acetoacetyl-CoA C-acetyltransferase (thioester-hydrolysing, carboxymethyl-forming) (EC 2.3.3.10, 4.1.3.5), encoded by LGG_RS08840.
- Succinate + Acetoacetyl-CoA -> Succinyl-CoA + Acetoacetate in the cytosol. succinyl-CoA:acetoacetate CoA-transferase (EC 2.8.3.5), no gene assigned.
Subsystem: Synthesis and degradation of ketone bodies

- ATP + Lipoate <-> PPi + Lipoyl-AMP in the cytosol. ATP:lipoate adenylyltransferase (EC 2.7.7.63), encoded by LGG_RS07080.
Subsystem: Lipoic acid metabolism

- 2-Oxo-6-aminocaproate -> H2O + H+ + delta1-Piperideine-2-carboxylate in the cytosol. 6-Amino-2-oxohexanoate cyclation, no gene assigned.
Subsystem: Lysine degradation

- H+ + H2CO3 <-> H2O + CO2 in the cytosol. carbonate hydro-lyase (carbon-dioxide-forming) (EC 4.2.1.1), encoded by LGG_RS02950.
Subsystem: Nitrogen metabolism

- Isopentenyldiphosphate + Farnesyldiphosphate -> PPi + H+ + trans,trans,cis-Geranylgeranyl diphosphate in the cytosol. Farnesyl diphosphate:Isopentenyl diphosphate farnesyl cistransferase (EC 2.5.1.-), encoded by LGG_RS07800.
Subsystem: rubber biosynthesis

- NADH + H+ + Butanal <-> NAD + n-Butanol in the cytosol. rxn02527 (EC 1.1.1.-), encoded by LGG_RS10230.
- ATP + CoA + Acetoacetate -> PPi + AMP + H+ + Acetoacetyl-CoA in the cytosol. Acetoacetate:CoA ligase (AMP-forming) (EC 6.2.1.16), encoded by LGG_RS11650.
Subsystem: Butanoate metabolism

- Phosphoenolpyruvate + Glycerone <-> Pyruvate + Glycerone-phosphate in the cytosol. Phosphoenolpyruvate:glycerone phosphotransferase (EC 2.7.1.121), encoded by LGG_RS02415 or LGG_RS02415 or LGG_RS02420 or LGG_RS02425.
Subsystem: glycerol degradation V

- NAD + 6-Phospho-D-gluconate <-> NADH + CO2 + D-Ribulose5-phosphate in the cytosol. rxn11040 (EC 1.1.1.343, 1.1.1.44), encoded by LGG_RS08300 and LGG_RS01335.
Subsystem: heterolactic fermentation

- ADP [cytosol] + Phosphate [cytosol] + 4 H+ [extracellular space] <-> H2O [cytosol] + ATP [cytosol] + 3 H+ [cytosol]. F(1)-ATPase (EC 3.6.3.14, 7.1.2.2), encoded by LGG_RS05675 and LGG_RS05685 and LGG_RS05680 and LGG_RS05665 and LGG_RS05670.
Subsystem: ATP biosynthesis

- H2O + Salicin-6P -> D-glucose-6-phosphate + Saligenin in the cytosol. 6-phospho-beta-glucosidase, encoded by LGG_RS05090 and LGG_RS00810.
Subsystem: Carbohydrates and related molecules

- L-Alanine <-> D-Alanine in the cytosol. alanine racemase (EC 5.1.1.1), encoded by LGG_RS12135.
- ATP + 2 D-Alanine -> ADP + Phosphate + H+ + Ala-Ala in the cytosol. D-AlanineD-Alanine ligase (ADP-forming) (EC 6.3.2.4), no gene assigned.
Subsystem: D-Alanine metabolism

- L-Malate <-> H2O + Fumarate in the cytosol. (S)-malate hydro-lyase (fumarate-forming) (EC 4.2.1.2), encoded by LGG_RS11525.
Subsystem: Citrate cycle (TCA cycle)

- D-Lactate + Ubiquinone-8 -> Pyruvate + Ubiquinol-8 in the cytosol. D-lactate dehydrogenase (EC 1.1.-.-, 1.1.2.4, 1.1.5.-), encoded by LGG_RS10400 and LGG_RS00785.
Subsystem: superpathway of methylglyoxal degradation

- L-Lysine [extracellular space] + H+ [extracellular space] <-> L-Lysine [cytosol] + H+ [cytosol]. L-lysine reversible transport via proton symport, encoded by LGG_RS09125 and LGG_RS02260.
- Ca2+ [extracellular space] + H+ [cytosol] -> Ca2+ [cytosol] + H+ [extracellular space]. calcium transport in/out via proton antiporter (EC 2.A.19.-.-), no gene assigned.
Subsystem: Transport, extracellular

- NADH + H+ + Ubiquinone-8 -> NAD + Ubiquinol-8 in the cytosol. dihydronicotinamide adenine dinucleotide-coenzyme Q reductase (EC 1.6.5.2, 1.6.5.3, 1.6.5.9), encoded by LGG_RS12190.
Subsystem: aerobic respiration I (cytochrome c)

- Isopentenyldiphosphate + Geranylgeranyl diphosphate -> PPi + H+ + pendp in the cytosol. geranylgeranyl-diphosphate:isopentenyl-diphosphate transtransferase (EC 2.5.1.81), encoded by (LGG_RS11070 and LGG_RS10475) or LGG_RS11065.
Subsystem: ophiobolin F biosynthesis

- Isopentenyldiphosphate + pendp -> PPi + H+ + all-trans-Hexaprenyl diphosphate in the cytosol. PPTT (EC 2.5.1.-, 2.5.1.33), encoded by (LGG_RS11070 and LGG_RS10475) or LGG_RS11065.
Subsystem: Quinone Biosynthesis

- H2O + Pyruvate + Ubiquinone-8 -> CO2 + Acetate + Ubiquinol-8 in the cytosol. pyruvic (cytochrome b1) dehydrogenase (EC 1.2.2.2, 1.2.5.1), encoded by LGG_RS02505.
Subsystem: pyruvate to cytochrome bo oxidase electron transfer

- ATP + CoA + ocdca -> PPi + AMP + H+ + strcoa in the cytosol. acyl-coenzyme A ligase (EC 6.2.1.3), encoded by LGG_RS11650.
- ATP + CoA + Myristic acid -> PPi + AMP + H+ + Myristoyl-CoA in the cytosol. acyl-coenzyme A ligase (EC 6.2.1.3), encoded by LGG_RS11650.
Subsystem: long-chain fatty acid activation

- NAD + 3-Hydroxyisobutyrate <-> NADH + H+ + 3-Oxo-2-methylpropanoate in the cytosol. 3-Hydroxy-2-methylpropanoate:NAD+ oxidoreductase (EC 1.1.1.31), encoded by LGG_RS13785.
Subsystem: Valine, leucine, and isoleucine metabolism

- H2O + Acrylamide -> NH3 + Acrylate in the cytosol. AMID5 (EC 3.5.1.4), encoded by LGG_RS14005.
Subsystem: Styrene degradation

- H2O + DKDI -> H+ + DKH in the cytosol. rxn03931 (EC 3.7.1.-), encoded by LGG_RS01290.
Subsystem: Inositol Metabolism

- AMP + Triphosphate <-> ADP + PPi in the cytosol. adenylate kinase (Inorganic triphosphate), encoded by LGG_RS11785.
Subsystem: Nucleotide Metabolism

- S-Dihydroorotate + Ubiquinone-8 -> Orotate + Ubiquinol-8 in the cytosol. (S)-dihydroorotate:quinone oxidoreductase (EC 1.3.3.1, 1.3.5.2), encoded by LGG_RS06975 or LGG_RS08620.
Subsystem: superpathway of histidine, purine, and pyrimidine biosynthesis

- K+ [extracellular space] <-> K+ [cytosol]. Potassium uptake (EC 1.A.1.-.-), encoded by LGG_RS03715.
Subsystem: Transport, Outer Membrane Porin

- H2O + Indole-3-acetamide -> NH3 + Indoleacetate in the cytosol. Indole-3-acetamide amidohydrolase (EC 3.5.1.4), encoded by LGG_RS14005.
Subsystem: Tryptophan metabolism

- ATP + Sedoheptulose7-phosphate <-> ADP + H+ + Sedoheptulose 1,7-bisphosphate in the cytosol. ATP:Sedoheptulose 7-phosphate 1-phosphotransferase (EC 2.7.1.11), encoded by LGG_RS06575.
Subsystem: sedoheptulose bisphosphate bypass

- NADP + D-glucose-6-phosphate <-> NADPH + H+ + 6-phospho-D-glucono-1-5-lactone in the cytosol. D-glucose-6-phosphate:NADP+ 1-oxidoreductase (EC 1.1.1.363, 1.1.1.49), encoded by LGG_RS03580.
Subsystem: pentose phosphate pathway (oxidative branch) I

- Phosphoenolpyruvate [cytosol] + CELB [extracellular space] <-> Pyruvate [cytosol] + cellobiose 6-phoshate [cytosol]. cellobiose transport via PEP:Pyr PTS, encoded by (LGG_RS10000 and LGG_RS01690 and LGG_RS00795 and LGG_RS05005 and LGG_RS12765 and LGG_RS12805 and LGG_RS13490 and LGG_RS13505 and LGG_RS00805 and LGG_RS09985) or (LGG_RS10780 and LGG_RS13500 and LGG_RS12770 and LGG_RS01695 and LGG_RS00790).
Subsystem: Transport, periplasmatic

- ATP + CoA + octadecenoate -> PPi + AMP + Octadecenoyl-CoA in the cytosol. fatty-acid--CoA ligase (octadecenoate), encoded by LGG_RS11650.
Subsystem: Fatty acid activation

- UDP-N-acetyl-D-mannosamine + Undecaprenyl diphospho N-acetyl-glucosamine -> UDP + N-Acetyl-beta-D-mannosaminyl-1,4-N-acetyl-D- glucosaminyldiphosphoundecaprenol in the cytosol. UDP-N-acetyl-D-mannosamine:N-acetyl-beta-D-glucosaminyldiphosphoundecaprenol beta-1,4-N-acetylmannosaminyltransferase (EC 2.4.1.187), no gene assigned.
Subsystem: poly(ribitol phosphate) wall teichoic acid biosynthesis I (B. subtilis)

- 1-4-Dihydroxy-2-naphthoate + Farnesylfarnesylgeraniol -> CO2 + PPi + 2-Demethylmenaquinol 8 in the cytosol. 1,4-dihydroxy-2-naphthoate octaprenyltransferase (EC 2.5.1.74), no gene assigned.
- H2O + GTP -> Formate + H+ + 7,8-Dihydroneopterin 3'-triphosphate in the cytosol. GTP 7,8-8,9-dihydrolase (EC 3.5.4.16), no gene assigned.
Subsystem: superpathway of chorismate metabolism

- 16 NADPH + 15 H+ + Acetoacetyl-ACP + 7 Malonyl-acyl-carrierprotein- -> 8 H2O + 16 NADP + 7 CO2 + 7 ACP + Octadecanoyl-ACP in the cytosol. Fatty acid biosynthesis (n-C18:0), no gene assigned.
Subsystem: Fatty acid synthesis

- 2,3-Dihydroxy-3-methylvalerate -> H2O + 3MOP in the cytosol. (R)-2,3-Dihydroxy-3-methylpentanoate hydro-lyase (EC 4.2.1.9), no gene assigned.
Subsystem: Valine, leucine and isoleucine biosynthesis

- UDP-N-acetylglucosamine + Undecaprenylphosphate -> UMP + Undecaprenyl diphospho N-acetyl-glucosamine in the cytosol. UDP-N-acetyl-D-glucosamine:undecaprenyl-phosphate N-acetyl-D-glucosamine phosphotransferase (EC 2.7.8.33), no gene assigned.
Subsystem: enterobacterial common antigen biosynthesis

- H2O + NADP + p-Hydroxybenzaldehyde -> NADPH + 2 H+ + 4-Hydroxybenzoate in the cytosol. 4-Hydroxybenzaldehyde:NADP+ oxidoreductase (EC 1.2.1.7), no gene assigned.
Subsystem: Toluene degradation

- NH3 + Pyruvate + FADH2 -> H2O + FAD + H+ + D-Alanine in the cytosol. D-Amino acid dehydrogenase (EC 1.4.99.1), no gene assigned.
Subsystem: Alanine and Aspartate Metabolism

- NADPH + H+ + 2-Aceto-2-hydroxybutanoate -> NADP + 2,3-Dihydroxy-3-methylvalerate in the cytosol. ketol-acid reductoisomerase (2-Acetolactate) (EC 1.1.1.86), no gene assigned.
Subsystem: superpathway of branched chain amino acid biosynthesis

- NADH + CO2 + Isovaleryl-CoA -> NAD + CoA + 4MOP in the cytosol. 4-methyl-2-oxopentanoate:NAD+ oxidoreductase (CoA-mehtylpropanoylating) (EC 1.2.1.25), no gene assigned.
Subsystem: L-leucine degradation I

- L-Aspartate + Fumarate -> Succinate + H+ + Iminoaspartate in the cytosol. L-aspartate : fumarate oxidoreductase (deaminating) (EC 1.4.3.16), no gene assigned.
Subsystem: NAD de novo biosynthesis IV (anaerobic)

- Fumarate + 2-Demethylmenaquinol 8 -> Succinate + 2-Demethylmenaquinone 8 in the cytosol. fumarate reductase (EC 1.3.99.1), no gene assigned.
Subsystem: Citric Acid Cycle

- Pyruvate + L-Aspartate4-semialdehyde -> 2 H2O + H+ + Dihydrodipicolinate in the cytosol. L-Aspartate-4-semialdehyde hydro-lyase (adding pyruvate and cyclizing) (EC 4.2.1.52), no gene assigned.
Subsystem: L-lysine biosynthesis I

- 4-Oxobutanoate + Isochorismate -> Pyruvate + SHCHC in the cytosol. 2-succinyl-6-hydroxy-2,4-cyclohexadiene-1-carboxylate synthase, no gene assigned.
Subsystem: Cofactor Metabolism